One subsystem of AGORA2 Streptococcus mutans M21, a genome-scale metabolic model of Streptococcus mutans M21, version 2.01: 14 reactions and 17 genes.

1. N-Acetylglucosamine Kinase, EC 2.7.1.59
   N-acetyl-D-glucosamine + ATP → N-acetyl-D-glucosamine 6-phosphate(2-) + ADP + H+  (cytosol)

2. Phosphoacetylglucosamine Mutase, EC 5.4.2.3
   N-acetyl-D-glucosamine 6-phosphate(2-) ⇌ N-Acetyl-D-glucosamine 1-phosphate  (cytosol)
   Genes: WP_002283723.1 or SMU62_RS04400

3. UDP-N-Acetylglucosamine Diphosphorylase, EC 2.7.7.23
   N-Acetyl-D-glucosamine 1-phosphate + H+ + UTP → Diphosphate + UDP-N-acetyl-alpha-D-glucosamine(2-)  (cytosol)
   Genes: 857133.3.1711_5_4.peg

4. UDP-N-acetylglucosamine 2-epimerase, EC 5.1.3.14
   UDP-N-acetyl-alpha-D-glucosamine(2-) ⇌ UDP-N-acetyl-D-mannosamine  (cytosol)
   Genes: SMU62_RS03630 or WP_002283761.1

5. beta-1,4-N-acetylmannosaminyltransferase, EC 2.4.1.187
   UDP-N-acetyl-D-mannosamine + Undecaprenyl diphospho N-acetyl-glucosamine ⇌ N-Acetyl-beta-D-mannosaminyl-1,4-N-acetyl-D- glucosaminyldiphosphoundecaprenol + H+ + UDP  (cytosol)

6. UDP-N-acetyl-D-glucosamine 2-epimerase (Hydrolysis), EC 3.2.1.183, 5.1.3.14, 5.1.3.7
   H2O + UDP-N-acetyl-alpha-D-glucosamine(2-) ⇌ N-acetyl-D-mannosamine + H+ + UDP  (cytosol)
   Genes: SMU62_RS03630 or WP_002283761.1

7. N-acetylneuraminate synthase, EC 2.5.1.56, 4.1.3.19
   N-acetyl-D-mannosamine + H2O + Phosphoenolpyruvate → N-acetylneuraminate + phosphate  (cytosol)
   Genes: WP_002283951.1

8. UDP-N-Acetylglucosamine 4-Epimerase, EC 5.1.3.7
   UDP-N-acetyl-alpha-D-glucosamine(2-) ⇌ UDP-N-acetyl-D-galactosamine(2-)  (cytosol)
   Genes: SMU62_RS07380 or WP_002262881.1 or SMU62_RS05090

9. UDP-N-acetylglucosamine 1-carboxyvinyltransferase (EC 2.5.1.7)
   Phosphoenolpyruvate + UDP-N-acetyl-alpha-D-glucosamine(2-) ⇌ phosphate + UDP-N-acetyl-3-O-(1-carboxyvinyl)-D-glucosamine  (cytosol)
   Genes: WP_002283913.1 or SMU62_RS01490 or SMU62_RS00725 or murA

10. N-Acetylglucosamine-6-Phosphate Deacetylase, EC 3.5.1.25
   N-acetyl-D-glucosamine 6-phosphate(2-) + H2O → Acetate + D-Glucosamine 6-phosphate  (cytosol)
   Genes: WP_032528114.1 or SMU62_RS07800

11. Glucosamine-6-Phosphate Deaminase, EC 3.5.99.6
   D-Glucosamine 6-phosphate + H2O → D-Fructose 6-phosphate + Ammonium  (cytosol)
   Genes: SMU62_RS08720

12. Glutamine-Fructose-6-Phosphate Transaminase, EC 2.6.1.16
   D-Fructose 6-phosphate + L-glutamine → D-Glucosamine 6-phosphate + L-glutamate  (cytosol)
   Genes: 857133.3.677.peg

13. N-Acetylneuraminate 9-Phosphate Pyruvate-Lyase (Pyruvate-Phosphorylating), EC 2.5.1.57
   N-acetyl-D-mannosamine 6-phosphate(2-) + H2O + Phosphoenolpyruvate → N-Acetylneuraminate 9-phosphate + phosphate  (cytosol)
   Genes: WP_002283951.1

14. UDPglucosamine 4-epimerase
   UDP-glucosamine ⇌ UDP-galactosamine  (cytosol)
   Genes: SMU62_RS07380 or SMU62_RS05090 or WP_002262881.1

Subsystem: Aminosugar metabolism